One subsystem of KEGGModel (opencobra/cobratoolbox), a genome-scale metabolic model of an organism or community that the file does not name: 102 reactions.
The model file names no subsystems; reactions are grouped by the subsystem or pathway that their identifiers have in BiGG, VMH, KEGG or MetaCyc, so a group may be only a fragment of its pathway.

1. UDP-glucose:glycogen 4-alpha-D-glucosyltransferase
   udpg <-> UDP C9H11N2O12P2  (cytosol)

2. UDPglucose:D-fructose-6-phosphate 2-alpha-D-glucosyltransferase
   udpg + f6p <-> UDP C9H11N2O12P2 + Sucrose 6-phosphate  (cytosol)

3. Sucrose-6-phosphate phosphohydrolase
   H2O + Sucrose 6-phosphate <-> Phosphate + sucr  (cytosol)

4. R06088
   H2O + sucr <-> ALPHA-D-GLUCOSE + FRUCTOSE  (cytosol)

5. alpha-D-Glucoside glucohydrolase
   H2O + malt <-> 2 ALPHA-D-GLUCOSE  (cytosol)

6. Isomaltose 6-alpha-D-glucanohydrolase
   H2O + Isomaltose <-> D-Glucose + ALPHA-D-GLUCOSE  (cytosol)

7. alpha,alpha-Trehalose glucohydrolase
   H2O + tre <-> 2 D-Glucose  (cytosol)

8. 1,4-beta-D-Glucan glucohydrolase
   H2O + CELB <-> 2 D-Glucose  (cytosol)

9. 1,3-beta-D-Glucan glucanohydrolase
   H2O <-> D-Glucose  (cytosol)

10. alpha,alpha-Trehalose-6-phosphate phosphoglucohydrolase
   H2O + Alpha,alpha'-Trehalose 6-phosphate <-> D-Glucose + g6p  (cytosol)

11. Maltose-6'-phosphate 6-phosphoglucohydrolase
   H2O + Maltose 6'-phosphate <-> D-Glucose + g6p  (cytosol)

12. Cellobiose:orthophosphate alpha-D-glucosyltransferase
   Phosphate + CELB <-> D-Glucose + g1p  (cytosol)

13. 1,4-beta-D-Glucan glucohydrolase
   H2O + Cellotriose <-> D-Glucose + CELB  (cytosol)

14. Maltose:orthophosphate 1-beta-D-glucosyltransferase
   Phosphate + malt <-> D-Glucose + beta-D-Glucose 1-phosphate  (cytosol)

15. alpha,alpha-Trehalose:orthophosphate beta-D-glucosyltransferase
   Phosphate + tre <-> D-Glucose + beta-D-Glucose 1-phosphate  (cytosol)

16. 1,4-beta-D-Glucan glucohydrolase
   H2O + Cellotetraose <-> D-Glucose + Cellotriose  (cytosol)

17. 1,4-beta-D-Glucan glucohydrolase
   H2O + Cellopentaose <-> D-Glucose + Cellotetraose  (cytosol)

18. Sucrose:2,1-beta-D-fructan 1-beta-D-fructosyltransferase
   sucr <-> D-Glucose  (cytosol)

19. Sucrose:2,1-beta-D-fructan 1-beta-D-fructosyltransferase
   D-Glucose <-> sucr  (cytosol)

20. Sucrose:orthophosphate alpha-D-glucosyltransferase
   Phosphate + sucr <-> g1p + fru  (cytosol)

21. UDPglucose:D-fructose 2-alpha-D-glucosyltransferase
   udpg + fru <-> sucr + UDP C9H11N2O12P2  (cytosol)

22. Sucrose:(acceptor) 3-oxidoreductase
   sucr + Flavin adenine dinucleotide oxidized <-> Flavin adenine dinucleotide reduced + 3-Ketosucrose  (cytosol)

23. Protein-N(pai)-phosphohistidine:sugar N(pai)-phosphotransferase
   sucr + Protein N-pros-phosphohistidine <-> 6-O-Phosphonosucrose + Protein histidine  (cytosol)

24. rxn11965
   tre + Protein N-pros-phosphohistidine <-> Protein histidine + Alpha,alpha'-Trehalose 6-phosphate  (cytosol)

25. Protein-N(pai)-phosphohistidine:sugar N(pai)-phosphotransferase
   malt + Protein N-pros-phosphohistidine <-> Protein histidine + Maltose 6'-phosphate  (cytosol)

26. Protein-N(pai)-phosphohistidine:sugar N(pai)-phosphotransferase
   Protein N-pros-phosphohistidine + Sucrose <-> Protein histidine + 6-Phosphosucrose  (cytosol)

27. rxn11965
   Protein N-pros-phosphohistidine + TRHL <-> Protein histidine + Trehalose 6-phosphate  (cytosol)

28. Protein-N(pai)-phosphohistidine:sugar N(pai)-phosphotransferase
   Protein N-pros-phosphohistidine + Maltose <-> Protein histidine + maltose-6-phosphate  (cytosol)

29. Maltose-6'-phosphate 6-phosphoglucohydrolase
   H2O + maltose-6-phosphate <-> D-Glucose + g6p  (cytosol)

30. 1,4-beta-D-Glucan glucohydrolase
   H2O + Celloheptaose <-> D-Glucose + Cellohexaose  (cytosol)

31. 1,4-beta-D-Glucan glucohydrolase
   H2O + Cellohexaose <-> D-Glucose + Cellopentaose  (cytosol)

32. 1,4-alpha-D-Glucan:1,4-alpha-D-glucan 4-alpha-D-glycosyltransferase
   2 D-Glucose + 1,4-alpha-D-glucan <-> 2 malt  (cytosol)

33. Maltose alpha-D-glucosylmutase
   malt <-> tre  (cytosol)

34. Trehalose-6-phosphate phosphohydrolase
   H2O + Alpha,alpha'-Trehalose 6-phosphate <-> Phosphate + tre  (cytosol)

35. ADP-glucose: D-glucose 1-alpha-D-glucosyltransferase
   D-Glucose + ADPglucose C16H23N5O15P2 <-> ADP C10H12N5O10P2 + tre  (cytosol)

36. 1,4-alpha-D-Glucan maltohydrolase
   Starch <-> malt + Maltodextrin  (cytosol)

37. Cyclomaltodextrin dextrin-hydrolase (decyclizing)
   H2O + Cyclomaltodextrin <-> Maltodextrin  (cytosol)

38. Maltose:orthophosphate 1-beta-D-glucosyltransferase
   Phosphate + Maltose <-> D-Glucose + beta-D-Glucose 1-phosphate  (cytosol)

39. alpha,alpha-Trehalose:orthophosphate beta-D-glucosyltransferase
   Phosphate + TRHL <-> D-Glucose + beta-D-Glucose 1-phosphate  (cytosol)

40. Cellobiose:orthophosphate alpha-D-glucosyltransferase
   Phosphate + CELB <-> D-Glucose + g1p  (cytosol)

41. 1,4-alpha-D-Glucan:1,4-alpha-D-glucan 4-alpha-D-glycosyltransferase
   2 D-Glucose + Amylose <-> 2 Maltose  (cytosol)

42. alpha-D-Glucoside glucohydrolase
   H2O + Maltose <-> 2 ALPHA-D-GLUCOSE  (cytosol)

43. 1,3(1,3,1,4)-alpha-D-glucan 3-glucanohydrolase
   H2O <-> ALPHA-D-GLUCOSE  (cytosol)

44. 1,3(1,3,1,4)-alpha-D-glucan 3-glucanohydrolase
   H2O <-> ALPHA-D-GLUCOSE  (cytosol)

45. Dextrin 6-alpha-D-glucanohydrolase
   H2O + Starch <-> ALPHA-D-GLUCOSE + 1,4-alpha-D-glucan  (cytosol)

46. 1,4-alpha-D-Glucan 1-alpha-D-glucosylmutase
   1,4-alpha-D-glucan <-> 4-alpha-D-(1,4-alpha-D-Glucanosyl)n trehalose  (cytosol)

47. 1,4-alpha-D-Glucan:1,4-alpha-D-glucan
   1,4-alpha-D-glucan <-> Starch  (cytosol)

48. 1,4-alpha-D-Glucan:orthophosphate alpha-D-glucosyltransferase
   Phosphate + Starch <-> g1p + 1,4-alpha-D-glucan  (cytosol)

49. ATP:alpha-D-glucose-1-phosphate adenyltransferase
   ATP C10H12N5O13P3 + g1p <-> Diphosphate + ADPglucose C16H23N5O15P2  (cytosol)

50. ADPglucose sugarphosphohydrolase
   H2O + ADPglucose C16H23N5O15P2 <-> g1p + AMP C10H12N5O7P  (cytosol)

51. ATP:D-glucose-1-phosphate 6-phosphotransferase
   ATP C10H12N5O13P3 + g1p <-> ADP C10H12N5O10P2 + D-glucose-1,6-biphosphate  (cytosol)

52. 3-phospho-D-glyceroyl-phosphate:D-glucose-1-phosphate
   g1p + 3-Phospho-D-glyceroyl phosphate <-> 3pg + D-glucose-1,6-biphosphate  (cytosol)

53. GTP:alpha-D-glucose-1-phosphate guanylyltransferase
   GTP C10H12N5O14P3 + g1p <-> Diphosphate + GDP-glucose  (cytosol)

54. GDPglucose sugarphosphohydrolase
   H2O + GDP-glucose <-> g1p + GMP C10H12N5O8P  (cytosol)

55. CTP:D-glucose-1-phosphate cytidylyltransferase
   g1p + CTP C9H12N3O14P3 <-> Diphosphate + CDP-glucose  (cytosol)

56. Sucrose:orthophosphate alpha-D-glucosyltransferase
   Phosphate + Sucrose <-> g1p + fru  (cytosol)

57. Sucrose:1,4-alpha-D-glucan 4-alpha-D-glucosyltransferase
   sucr <-> fru  (cytosol)

58. Sucrose:1,4-alpha-D-glucan 4-alpha-D-glucosyltransferase
   sucr <-> fru  (cytosol)

59. UDPglucose:D-fructose 2-alpha-D-glucosyltransferase
   fru + UDP-glucose <-> UDP + Sucrose  (cytosol)

60. R06088
   H2O + Sucrose <-> ALPHA-D-GLUCOSE + FRUCTOSE  (cytosol)

61. 1,3(1,3,1,4)-alpha-D-glucan 3-glucanohydrolase
   H2O <-> ALPHA-D-GLUCOSE  (cytosol)

62. D-Glucoside glucohydrolase
   H2O + D-Glucoside <-> ALPHA-D-GLUCOSE + ROH  (cytosol)

63. UDPglucose:phenol beta-D-glucosyltransferase
   udpg + ROH <-> UDP C9H11N2O12P2 + D-Glucoside  (cytosol)

64. R06226
   udpg + 6-O-phosphonato-alpha-D-glucopyranose <-> UDP C9H11N2O12P2 + Alpha,alpha'-Trehalose 6-phosphate  (cytosol)

65. UDP-glucose:glycogen 4-alpha-D-glucosyltransferase
   udpg <-> UDP C9H11N2O12P2  (cytosol)

66. UDP-glucose:glycogen 4-alpha-D-glucosyltransferase
   udpg <-> UDP C9H11N2O12P2  (cytosol)

67. UDP-D-xylose:1,4-beta-D-xylan 4-beta-D-xylosyltransferase
   UDP-xylose <-> UDP C9H11N2O12P2  (cytosol)

68. UDP-glucose:glycogen 4-alpha-D-glucosyltransferase
   udpg <-> UDP C9H11N2O12P2  (cytosol)

69. UDP-D-galacturonate:1,4-alpha-poly-D-galacturonate
   2 UDPgalacturonate <-> 2 UDP C9H11N2O12P2 + Pectin  (cytosol)

70. ATP:D-fructose 6-phosphotransferase
   ATP C10H12N5O13P3 + FRUCTOSE <-> ADP C10H12N5O10P2 + 6-O-phosphonato-beta-D-fructofuranose  (cytosol)

71. Sucrose 6-phosphate fructohydrolase
   H2O + 6-O-Phosphonosucrose <-> FRUCTOSE + 6-O-phosphonato-alpha-D-glucopyranose  (cytosol)

72. R06226
   6-O-phosphonato-alpha-D-glucopyranose + UDP-glucose <-> UDP + Trehalose 6-phosphate  (cytosol)

73. alpha,alpha-Trehalose-6-phosphate phosphoglucohydrolase
   H2O + Trehalose 6-phosphate <-> D-Glucose + g6p  (cytosol)

74. alpha,alpha-Trehalose glucohydrolase
   H2O + TRHL <-> 2 D-Glucose  (cytosol)

75. 1,4-beta-D-Glucan glucohydrolase
   H2O + CELB <-> 2 D-Glucose  (cytosol)

76. 1,4-beta-D-Glucan glucohydrolase
   H2O + Cellotriose <-> D-Glucose + CELB  (cytosol)

77. 1,4-beta-D-Glucan glucohydrolase
   H2O + Cellotetraose <-> D-Glucose + Cellotriose  (cytosol)

78. 1,4-beta-D-Glucan glucohydrolase
   H2O + Cellopentaose <-> D-Glucose + Cellotetraose  (cytosol)

79. 1,4-beta-D-Glucan glucohydrolase
   H2O + Celloheptaose <-> D-Glucose + Cellohexaose  (cytosol)

80. 1,4-beta-D-Glucan glucohydrolase
   H2O + Cellohexaose <-> D-Glucose + Cellopentaose  (cytosol)

81. beta-D-Glucoside glucohydrolase
   H2O + CELB <-> 2 beta-D-Glucose  (cytosol)

82. beta-D-Glucoside glucohydrolase
   H2O + CELB <-> 2 beta-D-Glucose  (cytosol)

83. 1,4-beta-D-Glucan glucohydrolase
   H2O <-> beta-D-Glucose  (cytosol)

84. Trehalose-6-phosphate phosphohydrolase
   H2O + Trehalose 6-phosphate <-> Phosphate + TRHL  (cytosol)

85. Maltose alpha-D-glucosylmutase
   Maltose <-> TRHL  (cytosol)

86. Sucrose-6-phosphate phosphohydrolase
   H2O + 6-Phosphosucrose <-> Phosphate + Sucrose  (cytosol)

87. Sucrose:(acceptor) 3-oxidoreductase
   Flavin adenine dinucleotide oxidized + Sucrose <-> Flavin adenine dinucleotide reduced + 3-Ketosucrose  (cytosol)

88. GDPglucose:1,4-beta-D-glucan 4-beta-D-glucosyltransferase
   GDP C10H12N5O11P2 <-> GDP-glucose  (cytosol)

89. ADP-glucose:1,4-alpha-D-glucan 4-alpha-D-glucosyltransferase
   ADPglucose C16H23N5O15P2 <-> ADP C10H12N5O10P2  (cytosol)

90. beta-D-Glucose 1-phosphate 1,6-phosphomutase
   beta-D-Glucose 1-phosphate <-> beta-D-Glucose 6-phosphate  (cytosol)

91. UDPglucose:D-fructose-6-phosphate 2-alpha-D-glucosyltransferase
   f6p + UDP-glucose <-> UDP + 6-Phosphosucrose  (cytosol)

92. 1,4-(1,3-1,4)-beta-D-Glucan 4-glucanohydrolase
   H2O <-> CELB  (cytosol)

93. UDP-D-glucuronate carboxy-lyase
   UDP-D-glucuronate <-> CO2 + UDP-xylose  (cytosol)

94. UDPglucuronate 4-epimerase
   UDP-D-glucuronate <-> UDPgalacturonate  (cytosol)

95. 1,4-alpha-D-Glucan glucanohydrolase
   H2O <-> Dextrin  (cytosol)

96. D-Xylose xylohydrolase
   H2O <-> Xylose  (cytosol)

97. D-Xylose xylohydrolase
   Xylose <-> H2O  (cytosol)

98. 2,6-beta-D-Fructan fructanohydrolase
   H2O + Levan n <-> Levan n + Levan n  (cytosol)

99. 2,6-beta-D-Fructan fructanohydrolase
   H2O + G10536(n+m) <-> G10536(n) + G10536(m)  (cytosol)

100. 2,6-beta-D-Fructan fructanohydrolase
   H2O + G10499(n+m) <-> G10499(n) + G10499(m)  (cytosol)

101. 2,6-beta-D-Fructan fructanohydrolase
   H2O + G10545(n+m) <-> G10545(n) + G10545(m)  (cytosol)

102. UDP-D-galacturonate:1,4-alpha-poly-D-galacturonate
   2 UDPgalacturonate <-> 2 UDP + Pectin  (cytosol)

Subsystem: Starch and sucrose metabolism